2-Oxocarboxylic acid metabolism - Rhizobium leguminosarum bv. trifolii WSM2304
KEGG pathway rlt01210
Organism: Rhizobium leguminosarum bv. trifolii WSM2304 (Prokaryotes > Bacteria > Alphaproteobacteria > Rhizobium)
The steps and any description are KEGG's general ones. This genome's genes are matched to them by orthology.
Only part of this genome's gene assignments is listed here.
Class: Pathway map

2-Oxocarboxylic acids, also called 2-oxo acids and alpha-keto acids, are the most elementary set of metabolites that includes pyruvate (2-oxopropanoate), 2-oxobutanoate, oxaloacetate (2-oxosuccinate) and 2-oxoglutarate. This diagram illustrates the architecture of chain extension and modification reaction modules for 2-oxocarboxylic acids. The chain extension module RM001 is a tricarboxylic pathway where acetyl-CoA derived carbon is used to extend the chain length by one. The chain modification modules RM002 (including RM032) and RM033, together with a reductive amination step (RC00006 or RC00036), generate basic and branched-chain amino acids, respectively. The modification module RM030 is used in the biosynthesis of glucosinolates, a class of plant secondary metabolites, for conversion to oxime followed by addition of thio-glucose moiety. Furthermore, the chain extension from 2-oxoadipate to 2-oxosuberate is followed by coenzyme B biosynthesis in methonogenic archaea.

Valine/isoleucine biosynthesis, pyruvate => valine / 2-oxobutanoate => isoleucine (module M00019, complete in this genome):
(1) Pyruvate => (S)-2-Acetolactate. (S)-2-Acetolactate + CO2 <=> 2 Pyruvate (R00226, EC 2.2.1.6). Catalysed by acetolactate synthase I/II/III large subunit: Rleg2_2280, Rleg2_2532, Rleg2_2625, Rleg2_5385; acetolactate synthase I/III small subunit: Rleg2_2531.
(2) (S)-2-Acetolactate <=> 3-Hydroxy-3-methyl-2-oxobutanoic acid (R05071, EC 1.1.1.86). Catalysed by ketol-acid reductoisomerase: Rleg2_2492.
(3) 3-Hydroxy-3-methyl-2-oxobutanoic acid => (R)-2,3-Dihydroxy-3-methylbutanoate. (R)-2,3-Dihydroxy-3-methylbutanoate + NADP+ <=> 3-Hydroxy-3-methyl-2-oxobutanoic acid + NADPH + H+ (R04440, EC 1.1.1.86). Catalysed by ketol-acid reductoisomerase: Rleg2_2492.
* Alternative to steps 2-3: (S)-2-Acetolactate => (R)-2,3-Dihydroxy-3-methylbutanoate. (R)-2,3-Dihydroxy-3-methylbutanoate + NADP+ <=> (S)-2-Acetolactate + NADPH + H+ (R04439, EC 1.1.1.86). Catalysed by ketol-acid reductoisomerase: Rleg2_2492.
(4) (R)-2,3-Dihydroxy-3-methylbutanoate => 3-Methyl-2-oxobutanoic acid. (R)-2,3-Dihydroxy-3-methylbutanoate <=> 3-Methyl-2-oxobutanoic acid + H2O (R04441, EC 4.2.1.9). Catalysed by dihydroxy-acid dehydratase: Rleg2_1361.
(5) 3-Methyl-2-oxobutanoic acid <=> L-Valine. L-Valine + 2-Oxoglutarate <=> 3-Methyl-2-oxobutanoic acid + L-Glutamate (R01214, EC 2.6.1.42). Catalysed by branched-chain amino acid aminotransferase: Rleg2_0832, Rleg2_2487.
(6) New starting compound: 2-Oxobutanoate => (S)-2-Aceto-2-hydroxybutanoate. Pyruvate + 2-Oxobutanoate <=> (S)-2-Aceto-2-hydroxybutanoate + CO2 (R08648, EC 2.2.1.6). Catalysed by acetolactate synthase I/II/III large subunit: Rleg2_2280, Rleg2_2532, Rleg2_2625, Rleg2_5385; acetolactate synthase I/III small subunit: Rleg2_2531.
(7) (S)-2-Aceto-2-hydroxybutanoate <=> (R)-3-Hydroxy-3-methyl-2-oxopentanoate (R05069, EC 1.1.1.86). Catalysed by ketol-acid reductoisomerase: Rleg2_2492.
(8) (R)-3-Hydroxy-3-methyl-2-oxopentanoate => (R)-2,3-Dihydroxy-3-methylpentanoate. (R)-2,3-Dihydroxy-3-methylpentanoate + NADP+ <=> (R)-3-Hydroxy-3-methyl-2-oxopentanoate + NADPH + H+ (R05068, EC 1.1.1.86). Catalysed by ketol-acid reductoisomerase: Rleg2_2492.
(9) (R)-2,3-Dihydroxy-3-methylpentanoate => (S)-3-Methyl-2-oxopentanoic acid. (R)-2,3-Dihydroxy-3-methylpentanoate <=> (S)-3-Methyl-2-oxopentanoic acid + H2O (R05070, EC 4.2.1.9). Catalysed by dihydroxy-acid dehydratase: Rleg2_1361.
(10) (S)-3-Methyl-2-oxopentanoic acid <=> L-Isoleucine. L-Isoleucine + 2-Oxoglutarate <=> (S)-3-Methyl-2-oxopentanoic acid + L-Glutamate (R02199, EC 2.6.1.42). Catalysed by branched-chain amino acid aminotransferase: Rleg2_0832, Rleg2_2487.

Citrate cycle, first carbon oxidation, oxaloacetate => 2-oxoglutarate (module M00010, complete in this genome):
(1) Oxaloacetate + Acetyl-CoA => Citrate. Citrate + CoA <=> Acetyl-CoA + H2O + Oxaloacetate (R00351, EC 2.3.3.1). Catalysed by citrate synthase: Rleg2_1596, Rleg2_1829, Rleg2_1830.
(2) Citrate => Isocitrate. Citrate <=> cis-Aconitate + H2O (R01325, EC 4.2.1.3). Catalysed by aconitate hydratase: Rleg2_3738. Then: Isocitrate <=> cis-Aconitate + H2O (R01900, EC 4.2.1.3). Catalysed by aconitate hydratase: Rleg2_3738. Alternatively: Citrate <=> Isocitrate (R01324, EC 4.2.1.3). Catalysed by aconitate hydratase: Rleg2_3738.
(3) Isocitrate => 2-Oxoglutarate. Isocitrate + NADP+ <=> Oxalosuccinate + NADPH + H+ (R01899, EC 1.1.1.42). Catalysed by isocitrate dehydrogenase: Rleg2_1953. Then: Oxalosuccinate <=> 2-Oxoglutarate + CO2 (R00268, EC 1.1.1.42). Catalysed by isocitrate dehydrogenase: Rleg2_1953. Alternatively: Isocitrate + NADP+ <=> 2-Oxoglutarate + CO2 + NADPH + H+ (R00267, EC 1.1.1.42). Catalysed by isocitrate dehydrogenase: Rleg2_1953.

Ornithine biosynthesis, glutamate => ornithine (module M00028, complete in this genome):
(1) L-Glutamate => N-Acetyl-L-glutamate. Acetyl-CoA + L-Glutamate <=> CoA + N-Acetyl-L-glutamate (R00259, EC 2.3.1.1). Catalysed by glutamate N-acetyltransferase / amino-acid N-acetyltransferase: Rleg2_3538.
(2) N-Acetyl-L-glutamate => N-Acetyl-L-glutamate 5-phosphate. ATP + N-Acetyl-L-glutamate <=> ADP + N-Acetyl-L-glutamate 5-phosphate (R02649, EC 2.7.2.8). Catalysed by acetylglutamate kinase: Rleg2_0071.
(3) N-Acetyl-L-glutamate 5-phosphate => N-Acetyl-L-glutamate 5-semialdehyde. N-Acetyl-L-glutamate 5-semialdehyde + Orthophosphate + NADP+ <=> N-Acetyl-L-glutamate 5-phosphate + NADPH + H+ (R03443, EC 1.2.1.38). Catalysed by N-acetyl-gamma-glutamyl-phosphate reductase: Rleg2_1230.
(4) N-Acetyl-L-glutamate 5-semialdehyde => N-Acetylornithine. N-Acetylornithine + 2-Oxoglutarate <=> N-Acetyl-L-glutamate 5-semialdehyde + L-Glutamate (R02283, EC 2.6.1.11). Catalysed by acetylornithine/N-succinyldiaminopimelate aminotransferase: Rleg2_0175.
(5) N-Acetylornithine => L-Ornithine. N-Acetylornithine + H2O <=> Acetate + L-Ornithine (R00669, EC 3.5.1.16). Catalysed by acetylornithine deacetylase: Rleg2_4425. Alternatively: N-Acetylornithine + L-Glutamate <=> L-Ornithine + N-Acetyl-L-glutamate (R02282, EC 2.3.1.35). Catalysed by glutamate N-acetyltransferase / amino-acid N-acetyltransferase: Rleg2_3538.

Leucine biosynthesis, 2-oxoisovalerate => 2-oxoisocaproate (module M00432, complete in this genome):
(1) 3-Methyl-2-oxobutanoic acid + Acetyl-CoA => alpha-Isopropylmalate. alpha-Isopropylmalate + CoA <=> Acetyl-CoA + 3-Methyl-2-oxobutanoic acid + H2O (R01213, EC 2.3.3.13). Catalysed by 2-isopropylmalate synthase: Rleg2_1032, Rleg2_2804.
(2) alpha-Isopropylmalate => (2R,3S)-3-Isopropylmalate. alpha-Isopropylmalate <=> 2-Isopropylmaleate + H2O (R03968, EC 4.2.1.33). Catalysed by 3-isopropylmalate/(R)-2-methylmalate dehydratase large subunit: Rleg2_3759; 3-isopropylmalate/(R)-2-methylmalate dehydratase small subunit: Rleg2_3898. Then: (2R,3S)-3-Isopropylmalate <=> 2-Isopropylmaleate + H2O (R04001, EC 4.2.1.33). Catalysed by 3-isopropylmalate/(R)-2-methylmalate dehydratase large subunit: Rleg2_3759; 3-isopropylmalate/(R)-2-methylmalate dehydratase small subunit: Rleg2_3898.
(3) (2R,3S)-3-Isopropylmalate => 4-Methyl-2-oxopentanoate. (2R,3S)-3-Isopropylmalate + NAD+ <=> (2S)-2-Isopropyl-3-oxosuccinate + NADH + H+ (R04426, EC 1.1.1.85). Catalysed by 3-isopropylmalate dehydrogenase: Rleg2_3900. Then: 4-Methyl-2-oxopentanoate + CO2 <=> (2S)-2-Isopropyl-3-oxosuccinate (R01652). Non-enzymatic.

Isoleucine biosynthesis, pyruvate => 2-oxobutanoate (module M00535, partly present):
(1) Pyruvate => (R)-2-Methylmalate. Reaction R07399.
(2) (R)-2-Methylmalate => 2-Methylmaleate. (R)-2-Methylmalate <=> 2-Methylmaleate + H2O (R03896, EC 4.2.1.35). Catalysed by 3-isopropylmalate/(R)-2-methylmalate dehydratase large subunit: Rleg2_3759; 3-isopropylmalate/(R)-2-methylmalate dehydratase small subunit: Rleg2_3898.
(3) 2-Methylmaleate => D-erythro-3-Methylmalate. 2-Methylmaleate + H2O <=> D-erythro-3-Methylmalate (R03898, EC 4.2.1.35). Catalysed by 3-isopropylmalate/(R)-2-methylmalate dehydratase large subunit: Rleg2_3759; 3-isopropylmalate/(R)-2-methylmalate dehydratase small subunit: Rleg2_3898.
(4) D-erythro-3-Methylmalate => 2-Oxobutanoate. 2-Oxobutanoate + CO2 + NADH + H+ <=> D-erythro-3-Methylmalate + NAD+ (R00994, EC 1.1.1.85). Catalysed by 3-isopropylmalate dehydrogenase: Rleg2_3900.

Further reactions:
* L-Aspartate => 4-Phospho-L-aspartate. ATP + L-Aspartate <=> ADP + 4-Phospho-L-aspartate (R00480, EC 2.7.2.4). Catalysed by aspartate kinase: Rleg2_3526.
* 4-Phospho-L-aspartate => L-Aspartate 4-semialdehyde. L-Aspartate 4-semialdehyde + Orthophosphate + NADP+ <=> 4-Phospho-L-aspartate + NADPH + H+ (R02291, EC 1.2.1.11). Catalysed by aspartate-semialdehyde dehydrogenase: Rleg2_3908.
* Links 2-Oxoglutarate + L-Phenylalanine and L-Glutamate + Phenylpyruvate. L-Phenylalanine + 2-Oxoglutarate <=> Phenylpyruvate + L-Glutamate (R00694, EC 2.6.1.1). Catalysed by aspartate aminotransferase: Rleg2_2736, Rleg2_4551.
* Links 2-Oxoglutarate + L-Tyrosine and L-Glutamate + 3-(4-Hydroxyphenyl)pyruvate. L-Tyrosine + 2-Oxoglutarate <=> 3-(4-Hydroxyphenyl)pyruvate + L-Glutamate (R00734, EC 2.6.1.1). Catalysed by aspartate aminotransferase: Rleg2_2736, Rleg2_4551.
* 2-Oxoglutarate => Succinyl-CoA. 2-Oxoglutarate + CoA + NAD+ <=> Succinyl-CoA + CO2 + NADH + H+ (R08549, EC 1.2.1.105). Catalysed by 2-oxoglutarate dehydrogenase E1 component: Rleg2_3681; dihydrolipoyl dehydrogenase: Rleg2_1608, Rleg2_3674, Rleg2_4388; 2-oxoglutarate dehydrogenase E2 component (dihydrolipoamide succinyltransferase): Rleg2_3679.
* 2-Oxoadipate => Glutaryl-CoA. 2-Oxoadipate + CoA + NAD+ <=> Glutaryl-CoA + CO2 + NADH + H+ (R01933, EC 1.2.1.-). Catalysed by dihydrolipoyl dehydrogenase: Rleg2_1608, Rleg2_3674, Rleg2_4388; 2-oxoglutarate dehydrogenase E2 component (dihydrolipoamide succinyltransferase): Rleg2_3679.
* Pyruvate => Acetyl-CoA. Pyruvate + CoA + NAD+ <=> Acetyl-CoA + CO2 + NADH + H+ (R00209, EC 1.2.1.104). Catalysed by pyruvate dehydrogenase E1 component subunit alpha: Rleg2_1603; pyruvate dehydrogenase E1 component subunit beta: Rleg2_1604; dihydrolipoyl dehydrogenase: Rleg2_1608, Rleg2_3674, Rleg2_4388; pyruvate dehydrogenase E2 component (dihydrolipoyllysine-residue acetyltransferase): Rleg2_1605.
* 3-Methyl-2-oxobutanoic acid => 2-Methylpropanoyl-CoA. 3-Methyl-2-oxobutanoic acid + CoA + NAD+ <=> 2-Methylpropanoyl-CoA + CO2 + NADH + H+ (R01210, EC 1.2.1.25). Catalysed by 2-oxoisovalerate dehydrogenase E1 component subunit alpha: Rleg2_4385; 2-oxoisovalerate dehydrogenase E1 component subunit beta: Rleg2_4386; dihydrolipoyl dehydrogenase: Rleg2_1608, Rleg2_3674, Rleg2_4388; 2-oxoisovalerate dehydrogenase E2 component (dihydrolipoyl transacylase): Rleg2_4387.
* 2-Oxobutanoate <=> (S)-2-Aminobutanoate. (S)-2-Aminobutanoate + 2-Oxoglutarate <=> 2-Oxobutanoate + L-Glutamate (R10991, EC 2.6.1.42). Catalysed by branched-chain amino acid aminotransferase: Rleg2_0832, Rleg2_2487.
* (S)-3-Methyl-2-oxopentanoic acid => (S)-2-Methylbutanoyl-CoA. (S)-3-Methyl-2-oxopentanoic acid + CoA + NAD+ <=> (S)-2-Methylbutanoyl-CoA + CO2 + NADH + H+ (R03171, EC 1.2.1.25). Catalysed by 2-oxoisovalerate dehydrogenase E1 component subunit alpha: Rleg2_4385; 2-oxoisovalerate dehydrogenase E1 component subunit beta: Rleg2_4386; dihydrolipoyl dehydrogenase: Rleg2_1608, Rleg2_3674, Rleg2_4388; 2-oxoisovalerate dehydrogenase E2 component (dihydrolipoyl transacylase): Rleg2_4387.
* Oxaloacetate <=> L-Aspartate. L-Aspartate + 2-Oxoglutarate <=> Oxaloacetate + L-Glutamate (R00355, EC 2.6.1.1). Catalysed by aspartate aminotransferase: Rleg2_2736, Rleg2_4551.
* alpha-Isopropylmalate => (2R,3S)-3-Isopropylmalate. (2R,3S)-3-Isopropylmalate <=> alpha-Isopropylmalate (R10170, EC 4.2.1.33). Catalysed by 3-isopropylmalate/(R)-2-methylmalate dehydratase large subunit: Rleg2_3759; 3-isopropylmalate/(R)-2-methylmalate dehydratase small subunit: Rleg2_3898.
* (2R,3S)-3-Isopropylmalate => 4-Methyl-2-oxopentanoate. (2R,3S)-3-Isopropylmalate + NAD+ <=> 4-Methyl-2-oxopentanoate + CO2 + NADH + H+ (R10052, EC 1.1.1.85). Catalysed by 3-isopropylmalate dehydrogenase: Rleg2_3900.
* 4-Methyl-2-oxopentanoate <=> L-Leucine. L-Leucine + 2-Oxoglutarate <=> 4-Methyl-2-oxopentanoate + L-Glutamate (R01090, EC 2.6.1.42). Catalysed by branched-chain amino acid aminotransferase: Rleg2_0832, Rleg2_2487.
* 4-Methyl-2-oxopentanoate => 3-Methylbutanoyl-CoA. 4-Methyl-2-oxopentanoate + CoA + NAD+ <=> 3-Methylbutanoyl-CoA + CO2 + NADH + H+ (R01651, EC 1.2.1.25). Catalysed by 2-oxoisovalerate dehydrogenase E1 component subunit alpha: Rleg2_4385; 2-oxoisovalerate dehydrogenase E1 component subunit beta: Rleg2_4386; dihydrolipoyl dehydrogenase: Rleg2_1608, Rleg2_3674, Rleg2_4388; 2-oxoisovalerate dehydrogenase E2 component (dihydrolipoyl transacylase): Rleg2_4387.
* 2-(2'-Methylthio)ethylmalic acid <=> 3-(2'-Methylthio)ethylmalic acid (R08620, EC 4.2.1.170). Catalysed by 3-isopropylmalate/(R)-2-methylmalate dehydratase large subunit: Rleg2_3759.
* Links 2-Oxo-5-methylthiopentanoic acid and Homomethionine. 2-Oxo-5-methylthiopentanoic acid + L-Amino acid <=> Homomethionine + 2-Oxo acid (R08622, EC 2.6.1.-). Catalysed by branched-chain amino acid aminotransferase: Rleg2_0832, Rleg2_2487.
* 2-(3'-Methylthio)propylmalic acid <=> 3-(3'-Methylthio)propylmalic acid (R08624, EC 4.2.1.170). Catalysed by 3-isopropylmalate/(R)-2-methylmalate dehydratase large subunit: Rleg2_3759.
* Links 2-Oxo-6-methylthiohexanoic acid and Dihomomethionine. 2-Oxo-6-methylthiohexanoic acid + L-Amino acid <=> Dihomomethionine + 2-Oxo acid (R08626, EC 2.6.1.-). Catalysed by branched-chain amino acid aminotransferase: Rleg2_0832, Rleg2_2487.
* 2-(4'-Methylthio)butylmalic acid <=> 3-(4'-Methylthio)butylmalic acid (R08628, EC 4.2.1.170). Catalysed by 3-isopropylmalate/(R)-2-methylmalate dehydratase large subunit: Rleg2_3759.
* 2-(5'-Methylthio)pentylmalic acid <=> 3-(5'-Methylthio)pentylmalic acid (R08634, EC 4.2.1.170). Catalysed by 3-isopropylmalate/(R)-2-methylmalate dehydratase large subunit: Rleg2_3759.
* 2-(6'-Methylthio)hexylmalic acid <=> 3-(6'-Methylthio)hexylmalic acid (R08641, EC 4.2.1.170). Catalysed by 3-isopropylmalate/(R)-2-methylmalate dehydratase large subunit: Rleg2_3759.
* 2-(7'-Methylthio)heptylmalic acid <=> 3-(7'-Methylthio)heptylmalic acid (R08645, EC 4.2.1.170). Catalysed by 3-isopropylmalate/(R)-2-methylmalate dehydratase large subunit: Rleg2_3759.

Modules complete in this genome:
* Valine/isoleucine biosynthesis, pyruvate => valine / 2-oxobutanoate => isoleucine (M00019)
* Ornithine biosynthesis, glutamate => ornithine (M00028)
* Citrate cycle, first carbon oxidation, oxaloacetate => 2-oxoglutarate (M00010)
* Citrate cycle, second carbon oxidation, 2-oxoglutarate => oxaloacetate (M00011)
* Leucine biosynthesis, 2-oxoisovalerate => 2-oxoisocaproate (M00432)
* Pyruvate oxidation, pyruvate => acetyl-CoA (M00307)
